A KEGG organism pathway
Organism: Listeria monocytogenes SLCC2372 (serotype 1/2c) (Prokaryotes > Bacteria > Bacilli > Listeria)
Projected from a reference pathway through KEGG orthologs, so not all of it need apply to this organism.

Genes
- bsh (LMOSLCC2372_2133): bile salt hydrolase [K01442; EC 3.5.1.24]

This pathway is Secondary bile acid biosynthesis - Listeria monocytogenes SLCC2372 (serotype 1/2c).
KEGG pathway lmx00121
Class: Metabolism > Lipid metabolism
